Phenylalanine metabolism in Yersinia enterocolitica subsp. palearctica serotype O:9 / biotype 3 (strain 105.5R(r))
Subsystem of Path2Models BMID000000140565, a genome-scale metabolic model of Yersinia enterocolitica subsp. palearctica serotype O:9 / biotype 3 (strain 105.5R(r)). It holds 11 reactions and 11 genes.
The model assigns no subsystems; reactions are grouped by the KEGG pathway of their KEGG reaction, so a group may be only a fragment of its pathway. Arrows are two-way because the pipeline did not curate directions.

- 2-oxoglutarate + L-phenylalanine <-> keto-phenylpyruvate + L-glutamate in the intracellular. L-Phenylalanine:2-oxoglutarate aminotransferase (EC 2.6.1.1, 2.6.1.24, 2.6.1.42, 2.6.1.5, 2.6.1.57, 2.6.1.58, 2.6.1.60, 2.6.1.7, 2.6.1.9), encoded by YE105_C3564 or YE105_C0710 or YE105_C1518 or YE105_C2564. KEGG R00694.
- H2O + D-phenylalanine zwitterion + an oxidized electron acceptor <-> NH4(+) + keto-phenylpyruvate + AH2 in the intracellular. D-phenylalanine:acceptor oxidoreductase (deaminating) (EC 1.4.99.1), encoded by YE105_C2316. KEGG R01374.
- H2O + NAD(+) + L-phenylalanine <-> H(+) + NADH(2-) + NH4(+) + keto-phenylpyruvate in the intracellular. L-phenylalanine:NAD+ oxidoreductase (deaminating) (EC 1.4.1.20, 1.4.1.9), encoded by YE105_C0710 or YE105_C1518 or YE105_C2564 or YE105_C3564. KEGG R00688.
- H(+) + NADH(2-) + dioxygen + (2E)-3-phenylprop-2-enoate <-> (2E)-3-(cis-5,6-dihydroxycyclohexa-1,3-dien-1-yl)prop-2-enoate + NAD(+) in the intracellular. trans-cinnamate,NADH:oxygen oxidoreductase (2,3-hydroxylating) (EC 1.14.12.19), encoded by YE105_C3176. KEGG R06783.
- H(+) + NADH(2-) + 3-phenylpropionate + dioxygen <-> 3-(cis-5,6-dihydroxycyclohexa-1,3-dienyl)propanoate + NAD(+) in the intracellular. 3-phenylpropanoate,NADH:oxygen oxidoreductase (2,3-hydroxylating) (EC 1.14.12.19), encoded by YE105_C3176. KEGG R06782.
- H(+) + NADH(2-) + acetyl-CoA(4-) <-> CoA + acetaldehyde + NAD(+) in the intracellular. acetaldehyde:NAD+ oxidoreductase (CoA-acetylating) (EC 1.2.1.10), encoded by YE105_C2281. KEGG R00228.
- H(+) + NADH(2-) + 3-oxoadipyl-CoA(5-) <-> 3-hydroxyadipyl-CoA + NAD(+) in the intracellular. (S)-3-hydroxyacyl-CoA:NAD+ oxidoreductase (EC 1.1.1.157, 1.1.1.35), encoded by YE105_C0269 or YE105_C2829. KEGG R06941.
- H2O + 2,3-didehydroadipoyl-CoA <-> 3-hydroxyadipyl-CoA in the intracellular. (3S)-3-hydroxyacyl-CoA hydro-lyase (EC 4.2.1.17), encoded by YE105_C0269 or YE105_C2829. KEGG R06942.
- H2O + dioxygen + L-phenylalanine <-> NH4(+) + keto-phenylpyruvate + hydrogen peroxide in the intracellular. L-Phenylalanine:oxygen oxidoreductase (deaminating) (EC 1.4.3.2), encoded by YE105_C0710 or YE105_C1518 or YE105_C2564 or YE105_C3564. KEGG R00689.
- pyruvate + L-phenylalanine <-> keto-phenylpyruvate + L-alanine zwitterion in the intracellular. L-phenylalanine:pyruvate aminotransferase (EC 2.6.1.58), encoded by YE105_C0710 or YE105_C1518 or YE105_C2564 or YE105_C3564. KEGG R00692.
- CoA + 3-oxoadipyl-CoA(5-) <-> acetyl-CoA(4-) + succinyl-CoA(5-) in the intracellular. Succinyl-CoA:acetyl-CoA C-acyltransferase (EC 2.3.1.-, 2.3.1.16, 2.3.1.174), encoded by YE105_C0268 or YE105_C2830. KEGG R00829.

Genes: YE105_C3564, YE105_C0710, YE105_C1518, YE105_C2564, YE105_C2316, YE105_C3176, YE105_C0268, YE105_C2830, YE105_C2281, YE105_C0269, YE105_C2829